Naphthalene degradation in Alcaligenes faecalis subsp. faecalis NBRC 13111
Subsystem of AGORA 1.03 Alcaligenes faecalis subsp. faecalis NBRC 13111, a genome-scale metabolic model of Alcaligenes faecalis subsp. faecalis NBRC 13111. It holds 3 reactions and 6 genes.

1. salicylate,NADH:oxygen oxidoreductase
   4-Hydroxymethylsalicylate + 2 proton + Nicotinamide adenine dinucleotide - reduced + O2 <-> 4-Hydroxymethylcatechol + carbon dioxide + Water + Nicotinamide adenine dinucleotide  (cytosol)
   Genes: g.239717.CDS.1607 or g.239717.CDS.686 or g.239717.CDS.122 or g.239717.CDS.1105 or g.239717.CDS.2691 or g.239717.CDS.910

2. salicylate,NADH:oxygen oxidoreductase
   2 proton + m-Cresotic acid + Nicotinamide adenine dinucleotide - reduced + O2 -> 4-Methylcatechol + carbon dioxide + Water + Nicotinamide adenine dinucleotide  (cytosol)
   Genes: g.239717.CDS.1105 or g.239717.CDS.122 or g.239717.CDS.910 or g.239717.CDS.2691 or g.239717.CDS.1607 or g.239717.CDS.686

3. salicylate,NADH:oxygen oxidoreductase
   3-Methylsalicylate + 2 proton + Nicotinamide adenine dinucleotide - reduced + O2 -> 3-Methylcatechol + carbon dioxide + Water + Nicotinamide adenine dinucleotide  (cytosol)
   Genes: g.239717.CDS.1607 or g.239717.CDS.686 or g.239717.CDS.1105 or g.239717.CDS.122 or g.239717.CDS.2691 or g.239717.CDS.910